One subsystem of Bacillus_megaterium_DSM319_SEED_model (yw595/SEED), a genome-scale metabolic model of Priestia megaterium: 15 reactions and 27 genes.
The model file names no subsystems; reactions are grouped by the subsystem or pathway that their identifiers have in BiGG, VMH, KEGG or MetaCyc, so a group may be only a fragment of its pathway.

1. L-Histidinol-phosphate phosphohydrolase, EC 3.1.3.15
   H2O + L-histidinol-phosphate → Phosphate + H+ + L-Histidinol  (cytosol)
   Genes: (peg.1023) or (peg.3352) or (peg.4792)

2. L-Histidinol:NAD+ oxidoreductase, EC 1.1.1.23
   NAD + L-Histidinol ⇌ NADH + H+ + L-Histidinal  (cytosol)
   Genes: peg.5034

3. L-Histidinal:NAD+ oxidoreductase, EC 1.1.1.23
   H2O + NAD + L-Histidinal ⇌ NADH + 2 H+ + L-Histidine  (cytosol)
   Genes: peg.5034

4. L-Histidine ammonia-lyase, EC 4.3.1.3
   L-Histidine → NH3 + Urocanate  (cytosol)
   Genes: (peg.1522) or (peg.1712)

5. 4,5-Dihydro-4-oxo-5-imidazolepropanoate hydro-lyase, EC 4.2.1.49
   4-Imidazolone-5-propanoate ⇌ H2O + Urocanate  (cytosol)
   Genes: (peg.1713) or (peg.1523)

6. Imidazole acetaldehyde:NAD+ oxidoreductase, EC 1.2.1.3
   H2O + NAD + Imidazole acetaldehyde ⇌ NADH + 2 H+ + 4-Imidazoleacetate  (cytosol)
   Genes: (peg.3358) or (peg.2043) or (peg.1937) or (peg.2166) or (peg.1473) or (peg.1116)

7. 4-imidazolone-5-propanoate amidohydrolase, EC 3.5.2.7
   H2O + 4-Imidazolone-5-propanoate → N-Formimino-L-glutamate  (cytosol)
   Genes: (peg.3129) or (peg.1714) or (peg.1524)

8. 5-Amino-2-oxopentanoate:2-oxoglutarate aminotransferase, EC 2.6.1.9
   2-Oxoglutarate + L-histidinol-phosphate ⇌ L-Glutamate + imidazole acetol-phosphate  (cytosol)
   Genes: peg.4301

9. N-Formimino-L-glutamate formiminohydrolase, EC 3.5.3.8
   L-Glutamate + Formamide → H2O + N-Formimino-L-glutamate  (cytosol)
   Genes: (peg.1715) or (peg.1525)

10. 1-(5-Phospho-D-ribosyl)-ATP:pyrophosphate phosphoribosyl-transferase, EC 2.4.2.17
   ATP + PRPP → PPi + Phosphoribosyl-ATP  (cytosol)
   Genes: peg.5035 and peg.5036

11. Phosphoribosyl-ATP pyrophosphohydrolase, EC 3.6.1.31
   H2O + Phosphoribosyl-ATP → PPi + Phosphoribosyl-AMP  (cytosol)
   Genes: peg.5029

12. 1-(5-phospho-D-ribosyl)-AMP 1,6-hydrolase, EC 3.5.4.19
   H2O + Phosphoribosyl-AMP ⇌ phosphoribosylformiminoaicar-phosphate  (cytosol)
   Genes: peg.5029

13. N-(5'-Phospho-D-ribosylformimino)-5-amino-1-, EC 5.3.1.16
   phosphoribosylformiminoaicar-phosphate ⇌ phosphoribulosylformimino-AICAR-phosphate  (cytosol)
   Genes: peg.5031

14. Imidazole-glycerol-3-phosphate synthase, EC 2.4.2.-, 4.1.3.-, 4.3.2.10
   L-Glutamine + phosphoribulosylformimino-AICAR-phosphate → L-Glutamate + H+ + D-erythro-imidazol-glycerol-phosphate + AICAR  (cytosol)
   Genes: peg.5030 and peg.5032

15. D-erythro-1-(Imidazol-4-yl)glycerol 3-phosphate hydro-lyase, EC 4.2.1.19
   D-erythro-imidazol-glycerol-phosphate → H2O + imidazole acetol-phosphate  (cytosol)
   Genes: peg.5033

Genes: peg.1023, peg.3352, peg.4792, peg.3358, peg.2043, peg.1937, peg.2166, peg.1473, peg.1116, peg.5034, peg.5029, peg.5031, peg.5033, peg.1715, peg.1525, peg.3129, peg.1714, peg.1524, peg.1713, peg.1523, peg.4301, peg.1522, peg.1712, peg.5035, peg.5036, peg.5030, peg.5032

Subsystem: Histidine metabolism